Pentose phosphate pathway in Blattabacterium sp. (Mastotermes darwiniensis) str. MADAR
Subsystem of KBase model GCF_000233435.1, a genome-scale metabolic model of Blattabacterium sp. (Mastotermes darwiniensis) str. MADAR. It holds 5 reactions and 6 genes.
The model file names no subsystems; reactions are grouped by the subsystem or pathway that their identifiers have in BiGG, VMH, KEGG or MetaCyc, so a group may be only a fragment of its pathway.

- Glyceraldehyde3-phosphate + Sedoheptulose7-phosphate <=> D-fructose-6-phosphate + D-Erythrose4-phosphate in the cytosol. sedoheptulose-7-phosphate:D-glyceraldehyde-3-phosphate glyceronetransferase (EC 2.2.1.2), encoded by MADAR_RS01975.
- Glyceraldehyde3-phosphate + Sedoheptulose7-phosphate <=> ribose-5-phosphate + D-Xylulose5-phosphate in the cytosol. Sedoheptulose-7-phosphate:D-glyceraldehyde-3-phosphate glycolaldehyde transferase (EC 2.2.1.1), encoded by MADAR_RS00680 or MADAR_RS00675.
- ribose-5-phosphate <=> D-Ribulose5-phosphate in the cytosol. D-ribose-5-phosphate aldose-ketose-isomerase (EC 5.3.1.6), encoded by MADAR_RS01590.
- D-Ribulose5-phosphate <=> D-Xylulose5-phosphate in the cytosol. D-Ribulose-5-phosphate 3-epimerase (EC 5.1.3.1), encoded by MADAR_RS00405.
- ATP + ribose-5-phosphate <=> AMP + H+ + PRPP in the cytosol. ATP:D-ribose-5-phosphate diphosphotransferase (EC 2.7.6.1), encoded by MADAR_RS01110.

Genes: MADAR_RS01590, MADAR_RS00405, MADAR_RS01975, MADAR_RS01110, MADAR_RS00680, MADAR_RS00675